model_ppu5 (SystemsBioinformatics/pub-data): Tryptophan metabolism
Organism: Pseudomonas putida KT2440
15 reactions and 24 genes.

1. R02701 (5-Hydroxy-L-tryptophan<=>Serotonin+CO2) (003664)
   5-Hydroxy-L-tryptophan <-> Serotonin + CO2  (C 00001)
   Genes: PP_2552

2. R03096 ((Indol-3-yl)acetamide+H2O<=>Indole-3-acetate+Ammonia) (010497)
   H2O + (Indol-3-yl)acetamide <-> Ammonia + Indole-3-acetate  (C 00001)
   Genes: PP_0613

3. R02678 (Indole-3-acetaldehyde+NAD++H2O<=>Indole-3-acetate+NADH+H+) (004630)
   Indole-3-acetaldehyde + NAD+ + H2O <-> NADH + H+ + Indole-3-acetate  (C 00001)
   Genes: PP_3443 or PP_2487 or PP_0708 or PP_2680

4. R00685 (L-Tryptophan<=>Tryptamine+CO2) (005683)
   L-Tryptophan <-> Tryptamine + CO2  (C 00001)
   Genes: PP_2552

5. R04911 (5-Hydroxy-N-formylkynurenine+H2O<=>5-Hydroxykynurenine+Formate) (000681)
   5-Hydroxy-N-formylkynurenine + H2O <-> Formate + 5-Hydroxykynurenine  (C 00001)
   Genes: PP_3207

6. R01959 (L-Formylkynurenine+H2O<=>Formate+L-Kynurenine) (006329)
   L-Formylkynurenine + H2O <-> Formate + L-Kynurenine  (C 00001)
   Genes: PP_3207

7. R00988 (Formylanthranilate+H2O<=>Formate+Anthranilate) (009689)
   Formylanthranilate + H2O <-> Anthranilate + Formate  (C 00001)
   Genes: PP_3207

8. R04909 (5-Hydroxykynurenamine+CO2<=>5-Hydroxykynurenine) (000784)
   5-Hydroxykynurenamine + CO2 <-> 5-Hydroxykynurenine  (C 00001)
   Genes: PP_2552

9. R01933 (2-Oxoadipate+CoA+NAD+<=>Glutaryl-CoA+CO2+NADH+H+) (006314)
   CoA + 2-Oxoadipate + NAD+ <-> CO2 + Glutaryl-CoA + NADH + H+  (C 00001)
   Genes: PP_4189

10. R02488 (Glutaryl-CoA+Electron-transferringflavoprotein<=>Crotonoyl-CoA+Reducedelectron-transferringflavoprotein+CO2) (000124)
   Electron-transferring flavoprotein + Glutaryl-CoA <-> Crotonoyl-CoA + CO2 + Reduced electron-transferring flavoprotein  (C 00001)
   Genes: PP_0158

11. R03026 ((S)-3-Hydroxybutanoyl-CoA<=>Crotonoyl-CoA+H2O) (010348)
   (S)-3-Hydroxybutanoyl-CoA <-> Crotonoyl-CoA + H2O  (C 00001)
   Genes: PP_2217 or PP_4817 or PP_4066 or PP_1412 or PP_3726 or PP_3283 or PP_1845 or PP_3732 or PP_3284

12. R00238 (2Acetyl-CoA<=>CoA+Acetoacetyl-CoA) (003141)
   2 Acetyl-CoA <-> CoA + Acetoacetyl-CoA  (C 00001)
   Genes: PP_2215 or PP_0582 or PP_2051

13. R01975 ((S)-3-Hydroxybutanoyl-CoA+NAD+<=>Acetoacetyl-CoA+NADH+H+) (005806)
   NAD+ + (S)-3-Hydroxybutanoyl-CoA <-> NADH + H+ + Acetoacetyl-CoA  (C 00001)
   Genes: PP_3282 or PP_2214

14. R04903 (5-Hydroxyindoleacetaldehyde+NAD++H2O<=>5-Hydroxyindoleacetate+H++NADH) (000786)
   5-Hydroxyindoleacetaldehyde + NAD+ + H2O <-> 5-Hydroxyindoleacetate + NADH + H+  (C 00001)
   Genes: PP_2680 or PP_2487 or PP_0708 or PP_3443

15. R03887 (2-Aminomuconate+H2O<=>gamma-Oxalocrotonate+Ammonia) (005194)
   2-Aminomuconate + H2O <-> gamma-Oxalocrotonate + Ammonia  (C 00001)
   Genes: PP_3975

Genes: PP_2552, PP_0613, PP_3207, PP_4189, PP_3443, PP_2487, PP_0708, PP_2680, PP_2215, PP_0582, PP_2051, PP_2217, PP_4817, PP_4066, PP_1412, PP_3726, PP_3283, PP_1845, PP_3732, PP_3284, PP_0158, PP_3975, PP_3282, PP_2214